Path2Models BMID000000142798: Histidine metabolism
Organism: Enterobacter cloacae subsp. cloacae ENHKU01
15 reactions and 11 genes.
The model assigns no subsystems; reactions are grouped by the KEGG pathway of their KEGG reaction, so a group may be only a fragment of its pathway. Arrows are two-way because the pipeline did not curate directions.

1. 4-imidazolone-5-propanoate amidohydrolase (MNXR55662_i), EC 3.5.2.7
   H(+) + H2O + 4-Imidazolone-5-propanoate <=> H(+) + N-formimidoyl-L-glutamate(1-)  (intracellular)
   Genes: ECENHK_06800

2. N-Formimino-L-glutamate formiminohydrolase (MNXR33152_i), EC 3.5.3.8
   H2O + N-formimidoyl-L-glutamate(1-) <=> formamide + L-glutamate  (intracellular)
   Genes: ECENHK_06805

3. 5-Amino-2-oxopentanoate:2-oxoglutarate aminotransferase (MNXR31722_i), EC 2.6.1.9
   3-(imidazol-4-yl)-2-oxopropyl phosphate(2-) + L-glutamate <=> L-histidinol phosphate(1-) + 2-oxoglutarate  (intracellular)
   Genes: ECENHK_14505

4. L-Histidinol-phosphate phosphohydrolase (MNXR2969_i), EC 3.1.3.15
   L-histidinol(1+) + phosphate <=> L-histidinol phosphate(1-) + H2O  (intracellular)
   Genes: ECENHK_14510

5. R04558 (MNXR31741_i), EC 2.4.2.-, 4.1.3.-
   H(+) + D-erythro-1-(imidazol-4-yl)glycerol 3-phosphate(2-) + 5-amino-1-(5-phospho-D-ribosyl)imidazole-4-carboxamide(2-) + L-glutamate <=> 5-[(5-phospho-1-deoxy-D-ribulos-1-ylimino)methylamino]-1-(5-phospho-D-ribosyl)imidazole-4-carboxamide + L-glutamine zwitterion  (intracellular)
   Genes: ECENHK_14515

6. N-(5'-Phospho-D-ribosylformimino)-5-amino-1- (5''-phospho-D-ribosyl)-4-imidazolecarboxamide ketol-isomerase (MNXR4439_i), EC 5.3.1.16
   1-(5-phospho-D-ribosyl)-5-[(5-phospho-D-ribosylamino)methylideneamino]imidazole-4-carboxamide(4-) <=> 5-[(5-phospho-1-deoxy-D-ribulos-1-ylimino)methylamino]-1-(5-phospho-D-ribosyl)imidazole-4-carboxamide  (intracellular)
   Genes: ECENHK_14520

7. 5-Formiminotetrahydrofolate:L-glutamate N-formiminotransferase (MNXR32839_i), EC 2.1.2.5, 4.3.1.4
   L-glutamate + 5-formimidoyltetrahydrofolate(2-) <=> N-formimidoyl-L-glutamate(1-) + (6S)-5,6,7,8-tetrahydrofolate  (intracellular)
   Genes: ECENHK_06805

8. 4,5-Dihydro-4-oxo-5-imidazolepropanoate hydro-lyase (MNXR56038_i), EC 4.2.1.49
   H(+) + 4-Imidazolone-5-propanoate <=> H(+) + H2O + trans-urocanate  (intracellular)
   Genes: ECENHK_06815

9. L-histidine ammonia-lyase (urocanate-forming) (MNXR2963_i), EC 4.3.1.3
   NH4(+) + trans-urocanate <=> L-histidine zwitterion  (intracellular)
   Genes: ECENHK_06820

10. L-histidinal:NAD+ oxidoreductase (MNXR59227_i), EC 1.1.1.23
   H2O + L-histidinal + NAD(+) <=> 2 H(+) + NADH(2-) + L-histidine zwitterion  (intracellular)
   Genes: ECENHK_14500

11. L-Histidinol:NAD+ oxidoreductase (MNXR58251_i), EC 1.1.1.23
   H(+) + NADH(2-) + L-histidinal <=> L-histidinol(1+) + NAD(+)  (intracellular)
   Genes: ECENHK_14500

12. 1-(5-phospho-D-ribosyl)-ATP:diphosphate phospho-alpha-D-ribosyl-transferase (MNXR55088_i), EC 2.4.2.17
   ATP + 5-phosphoribosyl diphosphate <=> diphosphate(3-) + 1-(5-phospho-D-ribosyl)-ATP  (intracellular)
   Genes: ECENHK_14495

13. Phosphoribosyl-ATP pyrophosphohydrolase (MNXR4426_i), EC 3.6.1.31
   H(+) + diphosphate(3-) + 1-(5-phosphoribosyl)-5'-AMP <=> 1-(5-phospho-D-ribosyl)-ATP + H2O  (intracellular)
   Genes: ECENHK_14535

14. D-erythro-1-(Imidazol-4-yl)glycerol 3-phosphate hydro-lyase (MNXR3090_i), EC 4.2.1.19
   3-(imidazol-4-yl)-2-oxopropyl phosphate(2-) + H2O <=> D-erythro-1-(imidazol-4-yl)glycerol 3-phosphate(2-)  (intracellular)
   Genes: ECENHK_14510

15. 1-(5-phospho-D-ribosyl)-AMP 1,6-hydrolase (MNXR4424_i), EC 3.5.4.19
   1-(5-phospho-D-ribosyl)-5-[(5-phospho-D-ribosylamino)methylideneamino]imidazole-4-carboxamide(4-) <=> 1-(5-phosphoribosyl)-5'-AMP + H2O  (intracellular)
   Genes: ECENHK_14535

Genes: ECENHK_06805, ECENHK_06800, ECENHK_06815, ECENHK_06820, ECENHK_14495, ECENHK_14500, ECENHK_14510, ECENHK_14505, ECENHK_14520, ECENHK_14535, ECENHK_14515